One subsystem of AGORA2 Streptococcus agalactiae SA20 06, a genome-scale metabolic model of Streptococcus agalactiae SA20 06, version 2.01: 5 reactions and 4 genes.

reaction | equation | compartment | EC | gene rule | PMID
Erythronate 4-phosphate (4per) dehydrogenase | 4-Phospho-D-erythronate + NAD+ ⇌ H+ + NADH + 2-Oxo-3-hydroxy-4-phosphobutanoate | cytosol | 1.1.1.290 | 1231389.3.1354_4.peg | -
O-Phospho-4-hydroxy-L-threonine:2-oxoglutarate aminotransferase | L-glutamate + 2-Oxo-3-hydroxy-4-phosphobutanoate ⇌ 2-Oxoglutarate + O-Phospho-4-hydroxy-L-threonine | cytosol | 2.6.1.52 | 1231389.3.1356.peg | -
4-Hydroxy-L-threonine synthase | H2O + O-Phospho-4-hydroxy-L-threonine → 4-Hydroxy-L-threonine + phosphate | cytosol | 4.2.3.1 | Streptococcus_agalactiae_SA20_06.fna.RAST.CDS.228 | -
Pyridoxine biosynthesis glutamine amidotransferase | Glyceraldehyde 3-phosphate + L-glutamine + D-ribulose 5-phosphate(2-) → L-glutamate + 3 H2O + H+ + phosphate + Pyridoxal 5-phosphate | cytosol | 2.4.2.- | - | -
Pyridoxal Kinase | ATP + Pyridoxal → ADP + H+ + Pyridoxal 5-phosphate | cytosol | 2.7.1.35 | 1231389.3.104_12.peg | -

Subsystem: Vitamin B6 metabolism